Ubiquinone and other terpenoid-quinone biosynthesis in Pseudomonas aeruginosa AH16
Subsystem of AGORA2 Pseudomonas aeruginosa AH16, a genome-scale metabolic model of Pseudomonas aeruginosa AH16, version 2.01. It holds 22 reactions and 10 genes.
Reactions are grouped by the subsystem they have in other AGORA2 strains.

1. S-adenosylmethione:2-demthylmenaquinone methyltransferase (menaquinone 8)
   2-Demethylmenaquinone 8 + S-Adenosyl-L-methionine -> S-Adenosyl-L-homocysteine + proton + Menaquinone 8  (cytoplasm)
   Genes: WP_015648442.1

2. 3-demethylubiquinone-9 3-o-methyltransferase, EC 2.1.1.64
   S-Adenosyl-L-methionine + 2-Octaprenyl-3-methyl-5-hydroxy-6-methoxy-1,4-benzoquinone <-> S-Adenosyl-L-homocysteine + Ubiquinone-8  (cytoplasm)
   Genes: 1208103.3.5031_11.peg or 1208103.3.5031_11.peg

3. 2-heptaprenyl-1,4-naphthoquinone methyltransferase (EC 2.1.1.163), EC 2.1.1.-
   S-Adenosyl-L-methionine + Demethylphylloquinone <-> S-Adenosyl-L-homocysteine + proton + phylloquinone  (cytoplasm)
   Genes: WP_015648442.1

4. Chorismate pyruvate lyase, EC 4.1.3.40
   chorismate -> 4-hydroxybenzoate + Pyruvate  (cytoplasm)
   Genes: 1208103.3.467_1.peg

5. Hydroxybenzoate octaprenyltransferase, EC 2.5.1.39
   4-hydroxybenzoate + all-trans-Octaprenyl diphosphate -> 3-Octaprenyl-4-hydroxybenzoate + Diphosphate  (cytoplasm)
   Genes: 1208103.3.468_4.peg

6. Octaprenyl-hydroxybenzoate decarboxylase, EC 4.1.1.-
   3-Octaprenyl-4-hydroxybenzoate + proton -> 2-Octaprenylphenol + Carbon dioxide  (cytoplasm)
   Genes: 1208103.3.341_6.peg

7. R04987, EC 1.14.13.-
   2-Octaprenylphenol + proton + Nicotinamide adenine dinucleotide phosphate - reduced + O2 -> 2-Octaprenyl-6-hydroxyphenol + Water + Nicotinamide adenine dinucleotide phosphate  (cytoplasm)
   Genes: 1208103.3.324.peg

8. 2-octaprenyl-6-hydroxyphenol methylase, EC 2.1.1.222, 2.1.1.64
   2-Octaprenyl-6-hydroxyphenol + S-Adenosyl-L-methionine -> 2-Octaprenyl-6-methoxyphenol + S-Adenosyl-L-homocysteine + proton  (cytoplasm)
   Genes: 1208103.3.5031_11.peg or 1208103.3.5031_11.peg

9. 2-octaprenyl-6-methoxyphenol hydroxylase, EC 1.14.13.-
   2-Octaprenyl-6-methoxyphenol + O2 -> 2-Octaprenyl-6-methoxy-1,4-benzoquinone + Water  (cytoplasm)
   Genes: 1208103.3.326.peg

10. 2-octaprenyl-6-methoxyphenol hydroxylase (anaerobic), EC 1.14.13.-
   2-Octaprenyl-6-methoxyphenol + 2 ATP + 3 Water + Nicotinamide adenine dinucleotide -> 2-Octaprenyl-6-methoxy-1,4-benzoquinol + 2 ADP + 3 proton + Nicotinamide adenine dinucleotide - reduced + 2 hydrogenphosphate  (cytoplasm)

11. 2-Octaprenyl-6-methoxy-benzoquinol methylase, EC 2.1.1.201
   2-Octaprenyl-6-methoxy-1,4-benzoquinol + S-Adenosyl-L-methionine -> 2-Octaprenyl-3-methyl-6-methoxy- 1,4-benzoquinol + S-Adenosyl-L-homocysteine + proton  (cytoplasm)

12. 2-Octaprenyl-3-methyl-6-methoxy-1,4-benzoquinol hydroxylase (anaerobic), EC 1.14.13.-
   2-Octaprenyl-3-methyl-6-methoxy- 1,4-benzoquinol + 2 ATP + 3 Water + Nicotinamide adenine dinucleotide -> 2-Octaprenyl-3-methyl-5-hydroxy-6-methoxy-1,4-benzoquinol + 2 ADP + 3 proton + Nicotinamide adenine dinucleotide - reduced + 2 hydrogenphosphate  (cytoplasm)

13. 3-Dimethylubiquinonol 3-methyltransferase, EC 2.1.1.64
   2-Octaprenyl-3-methyl-5-hydroxy-6-methoxy-1,4-benzoquinol + S-Adenosyl-L-methionine -> S-Adenosyl-L-homocysteine + proton + Ubiquinol-8  (cytoplasm)

14. 2-Octaprenylphenol hydroxylase (anaerobic)
   2-Octaprenylphenol + 2 ATP + 3 Water + Nicotinamide adenine dinucleotide -> 2-Octaprenyl-6-hydroxyphenol + 2 ADP + 3 proton + Nicotinamide adenine dinucleotide - reduced + 2 hydrogenphosphate  (cytoplasm)

15. 2 succinyl 6 hydroxy 2 4 cyclohexadiene 1 carboxylate synthase, EC 4.2.99.20, 2.2.1.9
   2-Oxoglutarate + proton + Isochorismate <-> 2-Succinyl-6-hydroxy-2,4-cyclohexadiene-1-carboxylate + Carbon dioxide + Pyruvate  (cytoplasm)

16. O-succinylbenzoate-CoA synthase, EC 4.2.1.-
   2-Succinyl-6-hydroxy-2,4-cyclohexadiene-1-carboxylate -> Water + o-Succinylbenzoate  (cytoplasm)

17. o-succinylbenzoate-CoA ligase, EC 6.2.1.26
   ATP + Coenzyme A + o-Succinylbenzoate -> AMP + Diphosphate + O-Succinylbenzoyl-CoA  (cytoplasm)

18. 1,4-dihydroxy-2-naphthoyl-CoA synthase
   proton + O-Succinylbenzoyl-CoA -> 1,4-Dihydroxy-2-naphthoyl-CoA + Water  (cytoplasm)
   Genes: WP_003100393.1 or B223_RS0127740

19. naphthoate synthase, EC 4.1.3.36
   O-Succinylbenzoyl-CoA -> Coenzyme A + 1,4-Dihydroxy-2-naphthoate  (cytoplasm)
   Genes: B223_RS0127740 or WP_003100393.1

20. 1,4-dihydroxy-2-naphthoate octaprenyltransferase, EC 2.5.1.74
   1,4-Dihydroxy-2-naphthoate + proton + all-trans-Octaprenyl diphosphate -> 2-Demethylmenaquinol 8 + Carbon dioxide + Diphosphate  (cytoplasm)

21. S-adenosylmethione:2-demthylmenaquinole methyltransferase (menaquinone 8), EC 2.1.1.163
   2-Demethylmenaquinol 8 + S-Adenosyl-L-methionine -> S-Adenosyl-L-homocysteine + proton + Menaquinol 8  (cytoplasm)

22. isochorismate synthase, EC 5.4.99.6
   chorismate <-> Isochorismate  (cytoplasm)
   Genes: B223_RS0130130 or B223_RS0130130 or B223_RS0130130

Genes: 1208103.3.326.peg, WP_015648442.1, 1208103.3.467_1.peg, WP_003100393.1, B223_RS0127740, 1208103.3.5031_11.peg, 1208103.3.468_4.peg, B223_RS0130130, 1208103.3.324.peg, 1208103.3.341_6.peg